Path2Models BMID000000142716: Nicotinate and nicotinamide metabolism
Organism: Helicobacter pylori Puno120
12 reactions and 7 genes.
The model assigns no subsystems; reactions are grouped by the KEGG pathway of their KEGG reaction, so a group may be only a fragment of its pathway. Arrows are two-way because the pipeline did not curate directions.

- Iminoaspartate + glycerone phosphate <=> 2 H2O + quinolinate(2-) + phosphate in the intracellular. glycerone phosphate:iminosuccinate alkyltransferase (cyclizing) (EC 2.5.1.72), encoded by HPPN120_06670.
- 2 H(+) + 5-phosphoribosyl diphosphate + quinolinate(2-) <=> diphosphate(3-) + CO(2) + nicotinate beta-D-ribonucleotide in the intracellular. Nicotinate-nucleotide:pyrophosphate phosphoribosyltransferase (carboxylating) (EC 2.4.2.19), encoded by HPPN120_06665.
- nicotinate beta-D-ribonucleotide + H2O <=> beta-D-ribosylnicotinate + phosphate in the intracellular. Nicotinate D-ribonucleotide phosphohydrolase (EC 3.1.3.5), encoded by HPPN120_04580.
- H(+) + nicotinate + alpha-D-ribose 1-phosphate(2-) <=> beta-D-ribosylnicotinate + phosphate in the intracellular. Nicotinate D-ribonucleoside:orthophosphate ribosyltransferase (EC 2.4.2.1), encoded by HPPN120_05755.
- H(+) + nicotinate beta-D-ribonucleotide + ATP <=> diphosphate(3-) + deamido-NAD(2-) in the intracellular. ATP:nicotinamide-nucleotide adenylyltransferase (EC 2.7.7.1, 2.7.7.18), encoded by HPPN120_06570.
- H(+) + diphosphate(3-) + AMP + NAD(+) <=> NH4(+) + ATP + deamido-NAD(2-) in the intracellular. deamido-NAD+:ammonia ligase (AMP-forming) (EC 6.3.1.5, 6.3.5.1), encoded by HPPN120_01675.
- H2O + ATP + deamido-NAD(2-) + L-glutamine zwitterion <=> H(+) + diphosphate(3-) + AMP + NAD(+) + L-glutamate in the intracellular. Deamido-NAD+:L-glutamine amido-ligase (AMP-forming) (EC 6.3.1.5, 6.3.5.1), encoded by HPPN120_01675.
- H(+) + ATP + beta-nicotinamide D-ribonucleotide <=> diphosphate(3-) + NAD(+) in the intracellular. ATP:nicotinamide-nucleotide adenylyltransferase (EC 2.7.7.1, 2.7.7.18), encoded by HPPN120_06570.
- H(+) + NADP(+) + ADP <=> ATP + NAD(+) in the intracellular. ATP:NAD+ 2'-phosphotransferase (EC 2.7.1.23), encoded by HPPN120_07715.
- NADPH + NAD(+) <=> NADH(2-) + NADP(+) in the intracellular. NADPH:NAD+ oxidoreductase (EC 1.6.1.1, 1.6.1.2), encoded by HPPN120_07715.
- H2O + beta-nicotinamide D-ribonucleotide <=> beta-nicotinamide D-riboside + phosphate in the intracellular. Nicotinamide ribonucleotide phosphohydrolase (EC 3.1.3.5), encoded by HPPN120_04580.
- H(+) + nicotinamide + alpha-D-ribose 1-phosphate(2-) <=> beta-nicotinamide D-riboside + phosphate in the intracellular. N-Ribosylnicotinamide:orthophosphate ribosyltransferase (EC 2.4.2.1), encoded by HPPN120_05755.